A KEGG organism pathway
Organism: Riemerella anatipestifer RA-CH-2 (Prokaryotes > Bacteria > Bacteroidota > Riemerella)
Genes are placed on KEGG's reference pathway by orthology. The organism may not use every step.

Genes:
  G148_1140: Cysteine sulfinate desulfinase/cysteine desulfurase-related enzyme [K04487; EC 2.8.1.7]
  G148_0312: putative tRNA(5-methylaminomethyl-2-thiouridylate) methyltransferase, contains the PP-loop ATPase domain [K00566; EC 2.8.1.13]

Name of this pathway: Sulfur relay system - Riemerella anatipestifer RA-CH-2
KEGG pathway rae04122
Class: Genetic Information Processing > Folding, sorting and degradation
